Methionine and cysteine metabolism in Escherichia coli p0305293 2
Subsystem of AGORA2 Escherichia coli p0305293 2, a genome-scale metabolic model of Escherichia coli p0305293 2, version 2.01. It holds 20 reactions and 21 genes.

reaction | equation | compartment | EC | gene rule | PMID
Methyltransferase | 5 Methyltetrahydropteroyltri L glutamate + S-Adenosyl-L-homocysteine + H+ <=> S-Adenosyl-L-methionine + Tetrahydropteroyltri L glutamate | cytosol | 2.1.1.- | ECP03052932_RS22620 | -
S-adenosylhomocysteine nucleosidase reversible | S-Adenosyl-L-homocysteine + H2O <=> Adenine + S-Ribosyl-L-homocysteine | cytosol | 3.2.2.9 | ECP03052932_RS02575 and ECP03052932_RS02575 | -
S-ribosylhomocysteine cleavage enzyme | S-Ribosyl-L-homocysteine => 4,5-dihydroxy-2,3-pentanedione + L-homocysteine | cytosol | 4.4.1.21 | ECP03052932_RS16260 | -
Cystathionine Beta-Synthase | L-homocysteine + L-serine => L-cystathionine + H2O | cytosol | 4.2.1.22 | 1116090.3.2947_5.peg or 1116090.3.2953_5.peg | -
cystathionine b-lyase | L-cystathionine + H2O => L-homocysteine + Ammonium + Pyruvate | cytosol | 4.4.1.8 | 1116090.3.3690_18.peg | -
Methionine Synthase | 5-Methyltetrahydrofolate + L-homocysteine => H+ + L-methionine + 5,6,7,8-Tetrahydrofolate | cytosol | 2.1.1.13 | 1116090.3.4659.peg | -
Methionine Adenosyltransferase | ATP + H2O + L-methionine => S-Adenosyl-L-methionine + phosphate + Diphosphate | cytosol | 2.5.1.6 | ECP03052932_RS17815 | -
L-methionine-S-oxide reductase, reversible | L-Methionine Sulfoxide + Reduced thioredoxin <=> H2O + L-methionine + Oxidized thioredoxin | cytosol | 1.8.4.13, 1.8.4.14 | ECP03052932_RS24980 | -
cysteine synthase (Thiosulfate) | O-Acetyl-L-serine + Reduced thioredoxin + thiosulfate(2-) <=> Acetate + L-cysteine + H+ + Sulfite + Oxidized thioredoxin | cytosol | 2.5.1.47 | ECP03052932_RS14935 | -
Cysteine Desulfhydrase | L-cysteine + H2O => Hydrogen sulfide + Ammonium + Pyruvate | cytosol | 4.4.1.1 | ECP03052932_RS18660 | -
cysteine synthase | O-Acetyl-L-serine + Hydrogen sulfide => Acetate + L-cysteine + H+ | cytosol | 2.5.1.47 | 1116090.3.2947_5.peg or 1116090.3.2953_5.peg | -
O-Acetyl-L-homoserine succinate-lyase (adding cysteine) | O-Acetyl-L-homoserine + L-cysteine => Acetate + L-cystathionine + H+ | cytosol | 2.5.1.48 | 1116090.3.4590.peg | -
O-succinylhomoserine lyase reversible | L-cysteine + O-Succinyl-L-homoserine <=> L-cystathionine + H+ + Succinate | cytosol | 4.2.99.9 | ECP03052932_RS23295 | -
O-succinylhomoserine lyase (elimination), reversible | H2O + O-Succinyl-L-homoserine <=> 2-Oxobutanoate + H+ + Ammonium + Succinate | cytosol | 4.2.99.9 | ECP03052932_RS23295 | -
5 methyltetrahydropteroyltriglutamate homocysteine S methyltransferase | 5 Methyltetrahydropteroyltri L glutamate + L-homocysteine => L-methionine + Tetrahydropteroyltri L glutamate | cytosol | 2.1.1.14 | 1116090.3.4460_18.peg | -
homoserine O-succinyltransferase | L-homoserine + Succinyl-CoA => CoA + O-Succinyl-L-homoserine | cytosol | 2.3.1.46 | 1116090.3.4652.peg | -
RE3009C | Phosphoadenosine phosphosulfate + Reduced thioredoxin => 2 H+ + adenosine 3,5-bismonophosphate(4-) + Sulfite + Oxidized thioredoxin | cytosol | - | ECP03052932_RS16760 and unknown gene | -
Serine acetyltransferase (EC 2.3.1.30) | Acetyl-CoA + L-serine => O-Acetyl-L-serine + CoA | cytosol | 2.3.1.30 | 1116090.3.4229_1.peg | -
2-keto-4-methylthiobutyrate transamination | 2-keto-4-methylthiobutyrate + L-glutamate => 2-Oxoglutarate + L-methionine | cytosol | 2.6.1.5, 2.6.1.57 | ECP03052932_RS04640 | -
L-Serine Ammonia-Lyase Ec:4.3.1.17 | L-serine => Ammonium + Pyruvate | cytosol | 4.3.1.17 | (ECP03052932_RS16940 or ECP03052932_RS19190 or ECP03052932_RS12075) and (ECP03052932_RS12075 or ECP03052932_RS16940 or ECP03052932_RS19190) | -